One subsystem of Model Exported from COBRA Toolbox (emilpaulitz/PCM), a genome-scale metabolic model of Arabidopsis thaliana: 5 reactions and 3 genes.

reaction | equation | compartment | EC | gene rule | PMID
Phosphoglucomutase | beta-D-glucose 6-phosphate <-> Glucose 1-phosphate | chloroplast | 5.4.2.2 | AXG93_3751s1040 | -
alpha-D-glucose 1,6-phosphomutase | 2 H+, proton + Glucose 1-phosphate <-> D-Glucose 6-phosphate | chloroplast | 5.4.2.2 | AXG93_3751s1040 | -
UDP-glucose:alpha-D-galactose-1-phosphate uridylyltransferase | UDP-Glucose + alpha-D-Galactose 1-phosphate <-> UDP-alpha-D-galactose + 2 H+, proton + Glucose 1-phosphate | chloroplast | 2.7.7.12 | - | -
UDPG epimerase | UDP-Glucose <-> UDP-alpha-D-galactose | chloroplast | 5.1.3.2 | - | -
ATP:alpha-D-galactose 1-phosphotransferase | Adenosine 5-triphosphate + H+, proton + alpha-D-Galactose <-> Adenosine 5-diphosphate + alpha-D-Galactose 1-phosphate | chloroplast | 2.7.1.6 | Potri.008G102800 or Potri.010G148100 | -

Subsystem: MetaCyc:D-galactose degradation I (Leloir pathway)